EMBL GEMs Pseudopropionibacterium propionicum F0230a: Amino acids and related molecules
Organism: Pseudopropionibacterium propionicum F0230a
6 reactions and 4 genes.
The model file names no subsystems; reactions are grouped by the subsystem or pathway that their identifiers have in BiGG, VMH, KEGG or MetaCyc, so a group may be only a fragment of its pathway.

1. Arginase (ARGN_1), EC 3.5.3.1
   L-Arginine + H2O => Urea + L Ornithine  (cytosol)
   Genes: rocF

2. Ornithine transaminase (ORNTA_1), EC 2.6.1.13
   2-Oxoglutarate + L Ornithine => L-Glutamate + L-Glutamate 5-semialdehyde  (cytosol)
   Genes: rocD

3. Histidinol phosphate transaminase (HSTPTr), EC 2.6.1.9
   L-Glutamate + 3-(Imidazol-4-yl)-2-oxopropyl phosphate => 2-Oxoglutarate + H+ + L-Histidinol phosphate  (cytosol)
   Genes: WP_014847981.1

4. Imidazole glycerol 3 phosphate synthase (IG3PS_1), EC 2.4.2.-, 4.1.3.-, 4.3.2.
   L-Glutamine + 5-[(5-phospho-1-deoxyribulos-1-ylamino)methylideneamino]-1-(5-phosphoribosyl)imidazole-4-carboxamide => 5-Amino-1-(5-Phospho-D-ribosyl)imidazole-4-carboxamide + D-erythro-1-(Imidazol-4-yl)glycerol 3-phosphate + L-Glutamate + 2 H+  (cytosol)
   Genes: WP_041696867.1

5. Imidazolonepropionase (IZPN_1), EC 3.5.2, 3.5.2.7
   H2O + 4-Imidazolone-5-propanoate => N-Formimidoyl-L-glutamate  (cytosol)

6. Formimidoylglutamase (FGLU_1), EC 3.5.3.8
   H2O + N-Formimidoyl-L-glutamate => L-Glutamate + Formamide  (cytosol)

Genes: rocF, WP_014847981.1, WP_041696867.1, rocD